AGORA 1.03 Veillonella sp. 3_1_44: CoA synthesis
Organism: Veillonella sp. 3_1_44
10 reactions and 7 genes.

reaction | equation | compartment | EC | gene rule | PMID
ACPS1: acyl-carrier protein synthase | apoprotein + CoA => acyl carrier protein + H+ + adenosine 3,5-bismonophosphate(4-) | cytosol | 2.7.8.7 | 457416.3.peg.432 | -
MOHMT: 3-methyl-2-oxobutanoate hydroxymethyltransferase | 3-methyl-2-oxobutanoate + H2O + 5,10-Methylenetetrahydrofolate => 2-Dehydropantoate + 5,6,7,8-Tetrahydrofolate | cytosol | 2.1.2.11 | - | -
DPRr: 2 dehydropantoate 2 reductase | 2-Dehydropantoate + H+ + NADPH <=> NADP+ + (R)-Pantoate | cytosol | - | 457416.3.peg.1211 | -
PANTS: pantothenate synthase | beta-alanine + ATP + (R)-Pantoate => AMP + H+ + (R)-Pantothenate + Diphosphate | cytosol | 6.3.2.1 | 457416.3.peg.322 | -
PNTK: Pantothenate Kinase | ATP + (R)-Pantothenate => D-4-Phosphopantothenate + ADP + H+ | cytosol | 2.7.1.33 | 457416.3.peg.1833 | -
PPNCL3: Phosphopantothenate-Cysteine Ligase | D-4-Phosphopantothenate + ATP + L-cysteine => N-((R)-4-Phosphopantothenoyl)-L-cysteine + AMP + H+ + Diphosphate | cytosol | 6.3.2, 6.3.2.5 | 457416.3.peg.234 | -
PPCDC: Phosphopantothenoylcysteine Decarboxylase | N-((R)-4-Phosphopantothenoyl)-L-cysteine + H+ => CO2 + Pantetheine 4-phosphate | cytosol | 4.1.1.36 | 457416.3.peg.234 | -
PTPAT: Phosphopantetheine Adenylyltransferase (Ec 2.7.7.3) | ATP + H+ + Pantetheine 4-phosphate => Dephospho-CoA + Diphosphate | cytosol | - | 457416.3.peg.227 | -
DPCOAK: Dephospho Coenzyme A Kinase | ATP + Dephospho-CoA => ADP + CoA + H+ | cytosol | 2.7.1.24 | 457416.3.peg.170 | -
r0671: (R)-4-Phosphopantothenate:L-Cysteine Ligase Ec:6.3.2.5 | D-4-Phosphopantothenate + CTP + L-cysteine => N-((R)-4-Phosphopantothenoyl)-L-cysteine + CMP + H+ + Diphosphate | cytosol | - | 457416.3.peg.234 | -